One subsystem of output_orthofinder_from_sf301 (PaulineGHG/aucomana), a genome-scale metabolic model of an organism or community that the file does not name: 15 reactions and 3 genes.

- laurate + CoA + ATP => lauroyl-CoA + diphosphate + AMP in the cytosol. acyl-CoA synthetase, long-chain-fatty-acid--CoA ligase, encoded by EcHS_A1893.
- palmitate + CoA + ATP => palmitoyl-CoA + diphosphate + AMP in the cytosol. acyl-CoA synthetase, long-chain-fatty-acid--CoA ligase, encoded by EcHS_A1893.
- a (2E)-but-2-enoyl-[acp] + NADH + H+ => a butanoyl-[acp] + NAD+ in the cytosol. crotonyl-[acp] reductase, encoded by EcHS_A1401.
- a butanoyl-[acp] + a malonyl-[acp] + H+ => a 3-oxohexanoyl-[acp] + CO2 + a soluble [acyl-carrier protein] in the cytosol. 3-oxo-hexanoyl-[acyl-carrier protein] synthase, encoded by EcHS_A1217.
- a (2E)-hex-2-enoyl-[acp] + NADH + H+ => a hexanoyl-[acp] + NAD+ in the cytosol. trans hex-2-enoyl-[acp]-reductase, encoded by EcHS_A1401.
- a hexanoyl-[acp] + a malonyl-[acp] + H+ => a 3-oxooctanoyl-[acp] + CO2 + a soluble [acyl-carrier protein] in the cytosol. 3-oxo-octanoyl-[acyl-carrier protein] synthase, encoded by EcHS_A1217.
- a (2E)-oct-2-enoyl-[acp] + NADH + H+ => an octanoyl-[acp] + NAD+ in the cytosol. trans oct-2-enoyl-[acp] reductase, encoded by EcHS_A1401.
- an octanoyl-[acp] + a malonyl-[acp] + H+ => a 3-oxodecanoyl-[acp] + CO2 + a soluble [acyl-carrier protein] in the cytosol. 3-oxo-decanoyl-[acyl-carrier protein] synthase, encoded by EcHS_A1217.
- a (2E)-dec-2-enoyl-[acp] + NADH + H+ => a decanoyl-[acyl-carrier protein] + NAD+ in the cytosol. trans-Δ2-decenoyl-[acp]-reductase, encoded by EcHS_A1401.
- a decanoyl-[acyl-carrier protein] + a malonyl-[acp] + H+ => a 3-oxododecanoyl-[acp] + CO2 + a soluble [acyl-carrier protein] in the cytosol. 3-oxo-dodecanoyl-[acyl-carrier protein] synthase, encoded by EcHS_A1217.
- a (2E)-dodec-2-enoyl-[acp] + NADH + H+ => a dodecanoyl-[acp] + NAD+ in the cytosol. trans dodec-2-enoyl-[acp] reductase, encoded by EcHS_A1401.
- a dodecanoyl-[acp] + a malonyl-[acp] + H+ => a 3-oxotetradecanoyl-[acp] + CO2 + a soluble [acyl-carrier protein] in the cytosol. 3-oxoacyl-[acyl-carrier-protein] synthase II, encoded by EcHS_A1217.
- a (2E)-tetradec-2-enoyl-[acp] + NADH + H+ => a myristoyl-[acp] + NAD+ in the cytosol. trans tetradec-2-enoyl-[acp] reductase, encoded by EcHS_A1401.
- a myristoyl-[acp] + a malonyl-[acp] + H+ => a 3-oxohexadecanoyl-[acp] + CO2 + a soluble [acyl-carrier protein] in the cytosol. 3-oxo-palmitoyl-[acyl-carrier protein] synthase, encoded by EcHS_A1217.
- a (2E)-hexadec-2-enoyl-[acp] + NADH + H+ => a palmitoyl-[acp] + NAD+ in the cytosol. trans hexadecenoyl-[acp] reductase, encoded by EcHS_A1401.

Genes: EcHS_A1893, EcHS_A1217, EcHS_A1401

Subsystem: palmitate biosynthesis II (type II fatty acid synthase)